Fructose and mannose metabolism in an organism or community that the file does not name
Subsystem of Acidobacteriota (hariszaf/metabolic_toy_model), a genome-scale metabolic model of an organism or community that the file does not name. It holds 10 reactions and 9 genes.
The model file names no subsystems; reactions are grouped by the subsystem or pathway that their identifiers have in BiGG, VMH, KEGG or MetaCyc, so a group may be only a fragment of its pathway.

1. GTP:alpha-D-mannose-1-phosphate guanylyltransferase (rxn00641_c0), EC 2.7.7.13
   GTP + D-Mannose1-phosphate → PPi + GDP-mannose  (cytosol)
   Genes: ENSB:2lSpa-1aeO0pACb

2. GDP-mannose 4,6-hydro-lyase (GDP-4-dehydro-6-deoxy-D-mannose-forming) (rxn00642_c0), EC 4.2.1.47
   GDP-mannose → H2O + GDP-4-dehydro-D-rhamnose  (cytosol)
   Genes: ENSB:PEVQ7wjnHp8Rw7V

3. GDP-L-fucose:NADP+ 4-oxidoreductase (3,5-epimerizing) (rxn03962_c0), EC 1.1.1.271
   NADP + GDP-L-fucose ⇌ NADPH + H+ + GDP-4-dehydro-D-rhamnose  (cytosol)
   Genes: ENSB:_qBUJuxwWy0kekZ

4. GDP:D-mannose-1-phosphate guanylyltransferase (rxn00640_c0), EC 2.7.7.22
   GDP + D-Mannose1-phosphate → Phosphate + GDP-mannose  (cytosol)
   Genes: ENSB:2lSpa-1aeO0pACb

5. D-Glucitol:NAD+ 2-oxidoreductase (rxn00634_c0), EC 1.1.1.124, 1.1.1.138, 1.1.1.14
   NAD + Sorbitol ⇌ NADH + H+ + D-Fructose  (cytosol)
   Genes: ENSB:1hh9VzABzXWMbFS or ENSB:F7EHJfo5m4bo1Rf or ENSB:K4G2HFlb3Bley8y

6. L-Rhamnose ketol-isomerase (rxn01761_c0), EC 5.3.1.14
   L-Rhamnose ⇌ L-Rhamnulose  (cytosol)
   Genes: ENSB:yy2yLLMr-M4nb4-

7. ATP:L-rhamnulose 1-phosphotransferase (rxn02161_c0), EC 2.7.1.5
   ATP + L-Rhamnulose → ADP + H+ + L-Rhamnulose 1-phosphate  (cytosol)
   Genes: ENSB:XYrkeYJk5XPkccT

8. L-Rhamnulose-1-phosphate lactaldehyde-lyase (rxn01621_c0), EC 4.1.2.19
   L-Rhamnulose 1-phosphate ⇌ Glycerone-phosphate + L-Lactaldehyde  (cytosol)
   Genes: ENSB:r7lhw6HzY7JXq-9 and ENSB:r7lhw6HzY7JXq-9

9. L-Rhamnose ketol-isomerase (rxn15337_c0), EC 5.3.1.14
   beta-L-Rhamnose ⇌ L-Rhamnulose  (cytosol)
   Genes: ENSB:yy2yLLMr-M4nb4-

10. L-Rhamnose ketol-isomerase (rxn15338_c0), EC 5.3.1.14
   alpha-L-Rhamnose ⇌ L-Rhamnulose  (cytosol)
   Genes: ENSB:yy2yLLMr-M4nb4-